One subsystem of BiGGr 562_58367, a genome-scale metabolic model of Escherichia coli (genome 562.58367): 14 reactions and 12 genes.
The model file names no subsystems; reactions are grouped by the subsystem or pathway that their identifiers have in BiGG, VMH, KEGG or MetaCyc, so a group may be only a fragment of its pathway.

- CO2 + H2O ⇌ hydron + hydrogencarbonate in the cytosol. HCO3 equilibration reaction, encoded by LNFEKHMA_03452 or LNFEKHMA_03651.
- cyanate + 3 hydron + hydrogencarbonate → 2 CO2 + ammonium in the cytosol. Cyanate aminohydrolase (EC 4.2.1.104), encoded by LNFEKHMA_03652.
- H2O + 2 hydron + (-)-ureidoglycolate → CO2 + glyoxylate + 2 ammonium in the cytosol. Ureidoglycolate hydrolase (EC 3.5.1.116, 3.5.3.19), encoded by LNFEKHMA_03816.
- ATP(4-) + CO2 + ammonium ⇌ ADP(3-) + carbamoyl phosphate(2-) + 2 hydron in the cytosol. Carbamate kinase (EC 2.7.2.2), encoded by LNFEKHMA_03831.
- hydron + NADH(2-) + 2 nitric oxide → H2O + dinitrogen oxide + NAD(1-) in the cytosol. NADH:flavorubredoxin oxidoreductase (EC 1.7.1.14), encoded by LNFEKHMA_01620 and LNFEKHMA_01619.
- allantoate + H2O + 2 hydron → CO2 + ammonium + (S)-2-ureidoglycine zwitterion in the cytosol. Allantoate amidinohydrolase, encoded by LNFEKHMA_03826.
- H2O + (S)-2-ureidoglycine zwitterion → ammonium + (-)-ureidoglycolate in the cytosol. ureidoglycine aminohydrolase, encoded by LNFEKHMA_03825.
- 1-(5-hydroxy-2-oxo-2,3-dihydroimidazol-4-yl)urea + H2O → allantoate + hydron in the cytosol. allantoinase (EC 3.5.2.5), encoded by LNFEKHMA_03822.
- NADPH(4-) + 2 nitric oxide + 2 dioxygen → hydron + NADP(3-) + 2 nitrate in the cytosol. nitric oxide dioxygenase (EC 1.14.12.17), encoded by LNFEKHMA_01467.
- NADH(2-) + 2 nitric oxide + 2 dioxygen → hydron + NAD(1-) + 2 nitrate in the cytosol. nitric oxide dioxygenase (EC 1.14.12.17), encoded by LNFEKHMA_01467.
- dopaminium(1+) + H2O + dioxygen → 3,4-dihydroxyphenylacetaldehyde + hydrogen peroxide + ammonium in the periplasm. 4-(2-Aminoethyl)-1,2-benzenediol:oxygen oxidoreductase(deaminating)(flavin-containing) (EC 1.4.3.21, 1.4.3.4, 1.4.9.2), encoded by LNFEKHMA_00279.
- H2O + dioxygen + tyraminium → (4-hydroxyphenyl)acetaldehyde + hydrogen peroxide + ammonium in the periplasm. Tyramine:oxygen oxidoreductase(deaminating)(flavin-containing) (periplasm) (EC 1.4.3.21, 1.4.3.22, 1.4.3.4), encoded by LNFEKHMA_00279.
- H2O + dioxygen + 2-phenylethanaminium → hydrogen peroxide + ammonium + phenylacetaldehyde in the periplasm. Phenethylamine oxidase (EC 1.4.3.21, 1.4.3.22, 1.4.3.4), encoded by LNFEKHMA_00279.
- oxalurate + phosphate → carbamoyl phosphate(2-) + oxamate in the cytosol. oxamate transcarbamoylase (EC 2.1.3.5), no gene assigned.

Subsystem: Nitrogen metabolism